Cholesterol metabolism in Staphylococcus epidermidis NIHLM020
Subsystem of AGORA2 Staphylococcus epidermidis NIHLM020, a genome-scale metabolic model of Staphylococcus epidermidis NIHLM020, version 2.01. It holds 5 reactions and 4 genes.

1. Dimethylallyltranstransferase, EC 2.5.1.1
   Dimethylallyl diphosphate + Isopentenyl diphosphate → Geranyl diphosphate + Diphosphate  (cytosol)
   Genes: unknown genes and HMPREF9981_RS06035

2. Geranyltranstransferase, EC 2.5.1.10
   Geranyl diphosphate + Isopentenyl diphosphate → Farnesyl diphosphate + Diphosphate  (cytosol)
   Genes: (HMPREF9981_RS06035 and unknown genes or HMPREF9981_RS06035

3. Farnesyltranstransferase, EC 2.5.1.29
   Farnesyl diphosphate + Isopentenyl diphosphate → 2-trans,6-trans,10-trans-geranylgeranyl diphosphate(3-) + Diphosphate  (cytosol)
   Genes: HMPREF9981_RS06240 or HMPREF9981_RS06230

4. Farnesyltranstransferase (Trans, Trans, Cis-Geranylgeranyl Diphosphate-Generating), EC 2.5.1.-
   Farnesyl diphosphate + Isopentenyl diphosphate → Diphosphate + trans,trans,cis-Geranylgeranyl diphosphate  (cytosol)
   Genes: HMPREF9981_RS07240

5. (R)-Mevalonate:NADP+ Oxidoreductase (Coa Acylating), EC 1.1.1.34
   Coenzyme A + (R)-mevalonate + 2 Nicotinamide adenine dinucleotide phosphate ⇌ 2 proton + Hydroxymethylglutaryl-CoA + 2 Nicotinamide adenine dinucleotide phosphate - reduced  (cytosol)